One subsystem of GCF_000203855.3_ASM20385v3_genomic (zimmmermann-kogadeeva-group/GEMsembler), a genome-scale metabolic model of an organism or community that the file does not name: 6 reactions and 4 genes.

- H2O + PPi => 2 Phosphate + H+ in the cytosol. diphosphate phosphohydrolase (EC 3.6.1.1), encoded by NC_004567.2_1659114_1658188.
- H2O + Triphosphate => PPi + Phosphate + H+ in the cytosol. Triphosphate phosphohydrolase (EC 3.6.1.1), encoded by NC_004567.2_1659114_1658188.
- PRPP + Adenine => PPi + H+ + AMP in the cytosol. AMP:diphosphate phospho-D-ribosyltransferase (EC 2.4.2.8), encoded by NC_004567.2_495761_496294 or NC_004567.2_1881205_1880696.
- PRPP + Guanine => PPi + H+ + GMP in the cytosol. GMP:diphosphate 5-phospho-alpha-D-ribosyltransferase (EC 2.4.2.8), encoded by NC_004567.2_495761_496294 or NC_004567.2_1881205_1880696 or NC_004567.2_1035676_1036251.
- PRPP + 5-Amino-4-imidazolecarboxyamide => PPi + H+ + AICAR in the cytosol. 1-(5'-Phosphoribosyl)-5-amino-4-imidazolecarboxamide:pyrophosphate phosphoribosyltransferase (EC 2.4.2.7), encoded by NC_004567.2_1881205_1880696.
- PPi + H+ + AICAR <=> PRPP + C04051 in the cytosol. adenine phosphoribosyltransferase (EC 2.4.2.7), encoded by NC_004567.2_1881205_1880696.

Subsystem: (aminomethyl)phosphonate degradation